One subsystem of Model Exported from COBRA Toolbox (emilpaulitz/PCM), a genome-scale metabolic model of Arabidopsis thaliana: 5 reactions and 6 genes.

reaction | equation | compartment | EC | gene rule | PMID
Phosphoglucomutase | beta-D-glucose 6-phosphate ⇌ Glucose 1-phosphate | chloroplast | 5.4.2.2 | KIW84_065481 or lcl_JAMSHJ010000006.1_prot_KAI5400611.1_7964 or lcl_JAMSHJ010000007.1_prot_KAI5382882.1_478 | -
alpha-D-glucose 1,6-phosphomutase | 2 H+, proton + Glucose 1-phosphate ⇌ D-Glucose 6-phosphate | chloroplast | 5.4.2.2 | KIW84_065481 or lcl_JAMSHJ010000006.1_prot_KAI5400611.1_7964 | -
UDP-glucose:alpha-D-galactose-1-phosphate uridylyltransferase | UDP-Glucose + alpha-D-Galactose 1-phosphate ⇌ UDP-alpha-D-galactose + 2 H+, proton + Glucose 1-phosphate | chloroplast | 2.7.7.12 | - | -
UDPG epimerase | UDP-Glucose ⇌ UDP-alpha-D-galactose | chloroplast | 5.1.3.2 | KIW84_025439 | -
ATP:alpha-D-galactose 1-phosphotransferase | Adenosine 5-triphosphate + H+, proton + alpha-D-Galactose ⇌ Adenosine 5-diphosphate + alpha-D-Galactose 1-phosphate | chloroplast | 2.7.1.6 | Potri.008G102800 or Potri.010G148100 | -

Genes: KIW84_065481, lcl_JAMSHJ010000006.1_prot_KAI5400611.1_7964, lcl_JAMSHJ010000007.1_prot_KAI5382882.1_478, KIW84_025439, Potri.008G102800, Potri.010G148100

Subsystem: MetaCyc:D-galactose degradation I (Leloir pathway)